One subsystem of AGORA2 Bacillus pumilus ATCC 7061, a genome-scale metabolic model of Bacillus pumilus ATCC 7061, version 2.01: 149 reactions and 24 genes (part 1 of 2).

- cis-dec-3-enoyl-[acyl-carrier protein] (n-C10:1) + H+ + Malonyl-[acyl-carrier protein] -> 3-oxo-cis-dodec-5-enoyl-[acyl-carrier protein] + acyl carrier protein + CO2 in the cytosol. 3-oxoacyl-[acyl-carrier-protein] synthase (n-C12:1) (EC 2.3.1.41), no gene assigned.
- H+ + Malonyl-[acyl-carrier protein] + cis-tetradec-7-enoyl-[acyl-carrier protein] (n-C14:1) -> 3-oxo-cis-palm-9-eoyl-[acyl-carrier protein] + acyl carrier protein + CO2 in the cytosol. 3-oxoacyl-[acyl-carrier-protein] synthase (n-C16:1) (EC 2.3.1.41), no gene assigned.
- H+ + cis-hexadec-9-enoyl-[acyl-carrier protein] (n-C16:1) + Malonyl-[acyl-carrier protein] -> 3-oxo-cis-vacc-11-enoyl-[acyl-carrier protein] + acyl carrier protein + CO2 in the cytosol. 3-oxoacyl-[acyl-carrier-protein] synthase (n-C18:1) (EC 2.3.1.41), no gene assigned.
- 2-methylpropionyl-ACP,isobutyryl-ACP + H+ + Malonyl-[acyl-carrier protein] -> 4-methyl-3-oxo-pentanoyl-ACP + acyl carrier protein + CO2 in the cytosol. 2-methylpropionyl-ACPmalonyl-[acyl-carrier-protein] C-acyltransferase (decarboxylating) (EC 2.3.1.41), encoded by g.2139.peg.3044 and (g.2139.peg.2251 or g.2139.peg.3327). MetaNetX MNXR47568.
- 4-methyl-3-oxo-pentanoyl-ACP + H+ + NADPH <-> 4-methyl-3-hydroxy-pentanoyl-ACP + NADP+ in the cytosol. 4-methyl-3-oxo-pentanoyl-ACPNADP+ oxidoreductase (EC 1.1.1.100), encoded by g.2139.peg.2406 or g.2139.peg.2775 or g.2139.peg.1785 or g.2139.peg.3987 or g.2139.peg.2688 or g.2139.peg.3212 or g.2139.peg.2091. MetaNetX MNXR27684.
- 3-methylbutanoyl-ACP,isovaleryl-ACP + H+ + Malonyl-[acyl-carrier protein] -> 5-methyl-3-oxo-hexanoyl-ACP + acyl carrier protein + CO2 in the cytosol. 3-methylbutanoyl-ACPmalonyl-[acyl-carrier-protein] C-acyltransferase (decarboxylating) (EC 2.3.1.41), encoded by g.2139.peg.3044 and (g.2139.peg.3327 or g.2139.peg.2251). MetaNetX MNXR47561.
- 5-methyl-3-oxo-hexanoyl-ACP + H+ + NADPH <-> 5-methyl-3-hydroxy-hexanoyl-ACP + NADP+ in the cytosol. 5-methyl-3-oxo-hexanoyl-ACPNADP+ oxidoreductase (EC 1.1.1.100), encoded by g.2139.peg.3212 or g.2139.peg.2688 or g.2139.peg.3987 or g.2139.peg.2091 or g.2139.peg.2406 or g.2139.peg.1785 or g.2139.peg.2775. MetaNetX MNXR27659.
- 5-methyl-3-hydroxy-hexanoyl-ACP -> 5-methyl-trans-hex-2-enoyl-ACP + H2O in the cytosol. 5-methyl-3-hydroxy-hexanoyl-ACP hydro-lyase (EC 4.2.1.59), no gene assigned. MetaNetX MNXR27660.
- 5-methyl-trans-hex-2-enoyl-ACP + H+ + NADPH -> 5-methyl-hexanoyl-ACP + NADP+ in the cytosol. 5mthex2eACP[c][e]:nad[c]P+ oxidoreductase (A-specific) (EC 1.3.1.10), encoded by g.2139.peg.3760. MetaNetX MNXR27661.
- 5-methyl-hexanoyl-ACP + H+ + Malonyl-[acyl-carrier protein] -> 7-methyl-3-oxo-octanoyl-ACP + acyl carrier protein + CO2 in the cytosol. 5-methyl-hexanoyl-ACPmalonyl-[acyl-carrier-protein] C-acyltransferase (decarboxylating) (EC 2.3.1.41), encoded by (g.2139.peg.2251 or g.2139.peg.3327) and g.2139.peg.3044. MetaNetX MNXR47562.
- 7-methyl-3-oxo-octanoyl-ACP + H+ + NADPH <-> 7-methyl-3-hydroxy-octanoyl-ACP + NADP+ in the cytosol. 7-methyl-3-oxo-octanoyl-ACPNADP+ oxidoreductase (EC 1.1.1.100), encoded by g.2139.peg.2406 or g.2139.peg.1785 or g.2139.peg.2775 or g.2139.peg.3212 or g.2139.peg.3987 or g.2139.peg.2688 or g.2139.peg.2091. MetaNetX MNXR27663.
- 7-methyl-3-hydroxy-octanoyl-ACP -> 7-methyl-trans-oct-2-enoyl-ACP + H2O in the cytosol. 7-methyl-3-hydroxy-octanoyl-ACP hydro-lyase (EC 4.2.1.59), no gene assigned. MetaNetX MNXR27664.
- 7-methyl-trans-oct-2-enoyl-ACP + H+ + NADPH -> 7-methyl-octanoyl-ACP + NADP+ in the cytosol. 7mtoct2eACP[c][e]:nad[c]P+ oxidoreductase (A-specific) (EC 1.3.1.10), encoded by g.2139.peg.3760. MetaNetX MNXR27665.
- 7-methyl-octanoyl-ACP + H+ + Malonyl-[acyl-carrier protein] -> 9-methyl-3-oxo-decanoyl-ACP + acyl carrier protein + CO2 in the cytosol. 7-methyl-octanoyl-ACPmalonyl-[acyl-carrier-protein] C-acyltransferase (decarboxylating) (EC 2.3.1.41), encoded by g.2139.peg.3044 and (g.2139.peg.3327 or g.2139.peg.2251). MetaNetX MNXR47563.
- 9-methyl-3-oxo-decanoyl-ACP + H+ + NADPH <-> 9-methyl-3-hydroxy-decanoyl-ACP + NADP+ in the cytosol. 9-methyl-3-oxo-decanoyl-ACPNADP+ oxidoreductase (EC 1.1.1.100), encoded by g.2139.peg.2688 or g.2139.peg.3987 or g.2139.peg.3212 or g.2139.peg.2091 or g.2139.peg.2406 or g.2139.peg.2775 or g.2139.peg.1785. MetaNetX MNXR27667.
- 9-methyl-3-hydroxy-decanoyl-ACP -> 9-methyl-trans-dec-2-enoyl-ACP + H2O in the cytosol. 9-methyl-3-hydroxy-decanoyl-ACP hydro-lyase (EC 4.2.1.59), no gene assigned. MetaNetX MNXR27668.
- 9-methyl-trans-dec-2-enoyl-ACP + H+ + NADPH -> 9-methyl-decanoyl-ACP + NADP+ in the cytosol. 9mtdec2eACP[c][e]:nad[c]P+ oxidoreductase (A-specific (EC 1.3.1.10), encoded by g.2139.peg.3760. MetaNetX MNXR27669.
- 9-methyl-decanoyl-ACP + H+ + Malonyl-[acyl-carrier protein] -> 11-methyl-3-oxo-dodecanoyl-ACP + acyl carrier protein + CO2 in the cytosol. 9-methyl-decanoyl-ACPmalonyl-[acyl-carrier-protein] C-acyltransferase (decarboxylating) (EC 2.3.1.41), encoded by (g.2139.peg.2251 or g.2139.peg.3327) and g.2139.peg.3044. MetaNetX MNXR47564.
- 11-methyl-3-oxo-dodecanoyl-ACP + H+ + NADPH <-> 11-methyl-3-hydroxy-dodecanoyl-ACP + NADP+ in the cytosol. 11-methyl-3-oxo-dodecanoyl-ACPNADP+ oxidoreductase (EC 1.1.1.100), encoded by g.2139.peg.2406 or g.2139.peg.1785 or g.2139.peg.2775 or g.2139.peg.3212 or g.2139.peg.3987 or g.2139.peg.2688 or g.2139.peg.2091. MetaNetX MNXR27671.
- 11-methyl-3-hydroxy-dodecanoyl-ACP -> 11-methyl-trans-dodec-2-enoyl-ACP + H2O in the cytosol. 11-methyl-3-hydroxy-dodecanoyl-ACP hydro-lyase (EC 4.2.1.59), no gene assigned. MetaNetX MNXR27672.
- 11-methyl-trans-dodec-2-enoyl-ACP + H+ + NADPH -> 11-methyl-dodecanoyl-ACP + NADP+ in the cytosol. 11mtddec2eACP[c][e]:nad[c]P+ oxidoreductase (A-specific) (EC 1.3.1.10), encoded by g.2139.peg.3760. MetaNetX MNXR27673.
- 11-methyl-dodecanoyl-ACP + H+ + Malonyl-[acyl-carrier protein] -> 13-methyl-3-oxo-tetra-decanoyl-ACP + acyl carrier protein + CO2 in the cytosol. 11-methyl-dodecanoyl-ACPmalonyl-[acyl-carrier-protein] C-acyltransferase (decarboxylating) (EC 2.3.1.41), encoded by (g.2139.peg.3327 or g.2139.peg.2251) and g.2139.peg.3044. MetaNetX MNXR47565.
- 13-methyl-3-oxo-tetra-decanoyl-ACP + H+ + NADPH <-> 13-methyl-3-hydroxy-tetra-decanoyl-ACP + NADP+ in the cytosol. 13-methyl-3-oxo-tetra-decanoyl-ACPNADP+ oxidoreductase (EC 1.1.1.100), encoded by g.2139.peg.2688 or g.2139.peg.3987 or g.2139.peg.3212 or g.2139.peg.2091 or g.2139.peg.2406 or g.2139.peg.2775 or g.2139.peg.1785. MetaNetX MNXR27675.
- 13-methyl-3-hydroxy-tetra-decanoyl-ACP -> 13-methyl-trans-tetra-dec-2-enoyl-ACP + H2O in the cytosol. 13-methyl-3-hydroxy-tetra-decanoyl-ACP hydro-lyase (EC 4.2.1.59), no gene assigned. MetaNetX MNXR27676.
- 13-methyl-trans-tetra-dec-2-enoyl-ACP + H+ + NADPH -> 13-methyl-tetra-decanoyl-ACP + NADP+ in the cytosol. 13mtmrs2eACP[c][e]:nad[c]P+ oxidoreductase (A-specific) (EC 1.3.1.10), encoded by g.2139.peg.3760. MetaNetX MNXR27677.
- 13-methyl-tetra-decanoyl-ACP + H+ + Malonyl-[acyl-carrier protein] -> 15-methyl-3-oxo-hexa-decanoyl-ACP + acyl carrier protein + CO2 in the cytosol. 13-methyl-tetra-decanoyl-ACPmalonyl-[acyl-carrier-protein] C-acyltransferase (decarboxylating) (EC 2.3.1.41), encoded by g.2139.peg.3044 and (g.2139.peg.2251 or g.2139.peg.3327). MetaNetX MNXR47566.
- 15-methyl-3-oxo-hexa-decanoyl-ACP + H+ + NADPH <-> 15-methyl-3-hydroxy-hexa-decanoyl-ACP + NADP+ in the cytosol. 15-methyl-3-oxo-hexa-decanoyl-ACPNADP+ oxidoreductase (EC 1.1.1.100), encoded by g.2139.peg.1785 or g.2139.peg.2775 or g.2139.peg.2406 or g.2139.peg.2091 or g.2139.peg.3212 or g.2139.peg.3987 or g.2139.peg.2688. MetaNetX MNXR27679.
- 15-methyl-3-hydroxy-hexa-decanoyl-ACP -> 15-methyl-trans-hexa-dec-2-enoyl-ACP + H2O in the cytosol. 15-methyl-3-hydroxy-hexa-decanoyl-ACP hydro-lyase (EC 4.2.1.59), no gene assigned. MetaNetX MNXR27680.
- 15-methyl-trans-hexa-dec-2-enoyl-ACP + H+ + NADPH -> 15-methyl-hexa-decanoyl-ACP + NADP+ in the cytosol. 15mtpalm2eACP[c][e]:nad[c]P+ oxidoreductase (A-specific) (EC 1.3.1.10), encoded by g.2139.peg.3760. MetaNetX MNXR27681.
- 15-methyl-trans-hexa-dec-2-enoyl-ACP + H+ + NADH -> 15-methyl-hexa-decanoyl-ACP + NAD+ in the cytosol. 15-methyl-trans-hexa-dec-2-enoyl-ACPNAD+ oxidoreductase (A-specific) (EC 1.3.1.9), encoded by g.2139.peg.3465. MetaNetX MNXR27718.
- 13-methyl-trans-tetra-dec-2-enoyl-ACP + H+ + NADH -> 13-methyl-tetra-decanoyl-ACP + NAD+ in the cytosol. 13-methyl-trans-tetra-dec-2-enoyl-ACPNAD+ oxidoreductase (A-specific) (EC 1.3.1.9), encoded by g.2139.peg.3465. MetaNetX MNXR27717.
- 11-methyl-trans-dodec-2-enoyl-ACP + H+ + NADH -> 11-methyl-dodecanoyl-ACP + NAD+ in the cytosol. 11-methyl-trans-dodec-2-enoyl-ACPNAD+ oxidoreductase (A-specific) (EC 1.3.1.9), encoded by g.2139.peg.3465. MetaNetX MNXR27716.
- 9-methyl-trans-dec-2-enoyl-ACP + H+ + NADH -> 9-methyl-decanoyl-ACP + NAD+ in the cytosol. 9-methyl-trans-dec-2-enoyl-ACPNAD+ oxidoreductase (A-specific) (EC 1.3.1.9), encoded by g.2139.peg.3465. MetaNetX MNXR27715.
- 7-methyl-trans-oct-2-enoyl-ACP + H+ + NADH -> 7-methyl-octanoyl-ACP + NAD+ in the cytosol. 7-methyl-trans-oct-2-enoyl-ACPNAD+ oxidoreductase (A-specific) (EC 1.3.1.9), encoded by g.2139.peg.3465. MetaNetX MNXR27714.
- 5-methyl-trans-hex-2-enoyl-ACP + H+ + NADH -> 5-methyl-hexanoyl-ACP + NAD+ in the cytosol. 5-methyl-trans-hex-2-enoyl-ACPNAD+ oxidoreductase (A-specific) (EC 1.3.1.9), encoded by g.2139.peg.3465. MetaNetX MNXR27713.
- 2-methylbutanoyl-ACP,2-methylbutyryl-ACP + H+ + Malonyl-[acyl-carrier protein] -> 4-methyl-3-oxo-hexanoyl-ACP + acyl carrier protein + CO2 in the cytosol. 4-methyl-3-oxo-hexanoyl-ACPmalonyl-[acyl-carrier-protein] C-acyltransferase (decarboxylating) (EC 2.3.1.41), encoded by g.2139.peg.3044 and (g.2139.peg.3327 or g.2139.peg.2251). MetaNetX MNXR47554.
- 4-methyl-3-oxo-hexanoyl-ACP + H+ + NADPH <-> 4-methyl-3-hydroxy-hexanoyl-ACP + NADP+ in the cytosol. 4-methyl-3-oxo-hexanoyl-ACPNADP+ oxidoreductase (EC 1.1.1.100), encoded by g.2139.peg.2775 or g.2139.peg.1785 or g.2139.peg.2406 or g.2139.peg.2091 or g.2139.peg.2688 or g.2139.peg.3987 or g.2139.peg.3212. MetaNetX MNXR27634.
- 4-methyl-3-hydroxy-hexanoyl-ACP -> 4-methyl-trans-hex-2-enoyl-ACP + H2O in the cytosol. 4-methyl-3-hydroxy-hexanoyl-ACP hydro-lyase (EC 4.2.1.59), no gene assigned. MetaNetX MNXR27635.
- 4-methyl-trans-hex-2-enoyl-ACP + H+ + NADPH -> 4-methyl-hexanoyl-ACP + NADP+ in the cytosol. 4mthex2eACP[c][e]:nad[c]P+ oxidoreductase (A-specific) (EC 1.3.1.10), encoded by g.2139.peg.3760. MetaNetX MNXR27636.
- 4-methyl-hexanoyl-ACP + H+ + Malonyl-[acyl-carrier protein] -> 6-methyl-3-oxo-octanoyl-ACP + acyl carrier protein + CO2 in the cytosol. 4-methyl-hexanoyl-ACPmalonyl-[acyl-carrier-protein] C-acyltransferase (decarboxylating) (EC 2.3.1.41), encoded by (g.2139.peg.2251 or g.2139.peg.3327) and g.2139.peg.3044. MetaNetX MNXR47555.
- 6-methyl-3-oxo-octanoyl-ACP + H+ + NADPH <-> 6-methyl-3-hydroxy-octanoyl-ACP + NADP+ in the cytosol. 6-methyl-3-oxo-octanoyl-ACPNADP+ oxidoreductase (EC 1.1.1.100), encoded by g.2139.peg.3987 or g.2139.peg.2688 or g.2139.peg.3212 or g.2139.peg.2091 or g.2139.peg.2406 or g.2139.peg.2775 or g.2139.peg.1785. MetaNetX MNXR27638.
- 6-methyl-3-hydroxy-octanoyl-ACP -> 6-methyl-trans-oct-2-enoyl-ACP + H2O in the cytosol. 6-methyl-3-hydroxy-octanoyl-ACP hydro-lyase (EC 4.2.1.59), no gene assigned. MetaNetX MNXR27639.
- 6-methyl-trans-oct-2-enoyl-ACP + H+ + NADPH -> 6-methyl-octanoyl-ACP + NADP+ in the cytosol. 6mtoct2eACP[c][e]:nad[c]P+ oxidoreductase (A-specific) (EC 1.3.1.10), encoded by g.2139.peg.3760. MetaNetX MNXR27640.
- 6-methyl-octanoyl-ACP + H+ + Malonyl-[acyl-carrier protein] -> 8-methyl-3-oxo-decanoyl-ACP + acyl carrier protein + CO2 in the cytosol. 6-methyl-octanoyl-ACPmalonyl-[acyl-carrier-protein] C-acyltransferase (decarboxylating) (EC 2.3.1.41), encoded by (g.2139.peg.2251 or g.2139.peg.3327) and g.2139.peg.3044. MetaNetX MNXR47556.
- 8-methyl-3-oxo-decanoyl-ACP + H+ + NADPH <-> 8-methyl-3-hydroxy-decanoyl-ACP + NADP+ in the cytosol. 8-methyl-3-oxo-decanoyl-ACPNADP+ oxidoreductase (EC 1.1.1.100), encoded by g.2139.peg.2091 or g.2139.peg.2688 or g.2139.peg.3987 or g.2139.peg.3212 or g.2139.peg.2775 or g.2139.peg.1785 or g.2139.peg.2406. MetaNetX MNXR27642.
- 8-methyl-3-hydroxy-decanoyl-ACP -> 8-methyl-trans-dec-2-enoyl-ACP + H2O in the cytosol. 8-methyl-3-hydroxy-decanoyl-ACP hydro-lyase (EC 4.2.1.59), no gene assigned. MetaNetX MNXR27643.
- 8-methyl-trans-dec-2-enoyl-ACP + H+ + NADPH -> 8-methyl-decanoyl-ACP + NADP+ in the cytosol. 8mtdec2eACP[c][e]:nad[c]P+ oxidoreductase (A-specific) (EC 1.3.1.10), encoded by g.2139.peg.3760. MetaNetX MNXR27644.
- 8-methyl-decanoyl-ACP + H+ + Malonyl-[acyl-carrier protein] -> 10-methyl-3-oxo-dodecanoyl-ACP + acyl carrier protein + CO2 in the cytosol. 8-methyl-decanoyl-ACPmalonyl-[acyl-carrier-protein] C-acyltransferase (decarboxylating) (EC 2.3.1.41), encoded by (g.2139.peg.3327 or g.2139.peg.2251) and g.2139.peg.3044. MetaNetX MNXR47557.
- 10-methyl-3-oxo-dodecanoyl-ACP + H+ + NADPH <-> 10-methyl-3-hydroxy-dodecanoyl-ACP + NADP+ in the cytosol. 10-methyl-3-oxo-dodecanoyl-ACPNADP+ oxidoreductase (EC 1.1.1.100), encoded by g.2139.peg.2091 or g.2139.peg.2688 or g.2139.peg.3987 or g.2139.peg.3212 or g.2139.peg.2775 or g.2139.peg.1785 or g.2139.peg.2406. MetaNetX MNXR27646.
- 10-methyl-3-hydroxy-dodecanoyl-ACP -> 10-methyl-trans-dodec-2-enoyl-ACP + H2O in the cytosol. 10-methyl-3-hydroxy-dodecanoyl-ACP hydro-lyase (EC 4.2.1.59), no gene assigned. MetaNetX MNXR27647.
- 10-methyl-trans-dodec-2-enoyl-ACP + H+ + NADPH -> 10-methyl-dodecanoyl-ACP + NADP+ in the cytosol. 10mtddec2eACP[c][e]:nad[c]P+ oxidoreductase (A-specific) (EC 1.3.1.10), encoded by g.2139.peg.3760. MetaNetX MNXR27648.
- 10-methyl-dodecanoyl-ACP + H+ + Malonyl-[acyl-carrier protein] -> 12-methyl-3-oxo-tetra-decanoyl-ACP + acyl carrier protein + CO2 in the cytosol. 10-methyl-dodecanoyl-ACPmalonyl-[acyl-carrier-protein] C-acyltransferase (decarboxylating) (EC 2.3.1.41), encoded by (g.2139.peg.2251 or g.2139.peg.3327) and g.2139.peg.3044. MetaNetX MNXR47558.
- 12-methyl-3-oxo-tetra-decanoyl-ACP + H+ + NADPH <-> 12-methyl-3-hydroxy-tetra-decanoyl-ACP + NADP+ in the cytosol. 12-methyl-3-oxo-tetra-decanoyl-ACPNADP+ oxidoreductase (EC 1.1.1.100), encoded by g.2139.peg.2406 or g.2139.peg.1785 or g.2139.peg.2775 or g.2139.peg.3212 or g.2139.peg.3987 or g.2139.peg.2688 or g.2139.peg.2091. MetaNetX MNXR27650.
- 12-methyl-3-hydroxy-tetra-decanoyl-ACP -> 12-methyl-trans-tetra-dec-2-enoyl-ACP + H2O in the cytosol. 12-methyl-3-hydroxy-tetra-decanoyl-ACP hydro-lyase (EC 4.2.1.59), no gene assigned. MetaNetX MNXR27651.
- 12-methyl-trans-tetra-dec-2-enoyl-ACP + H+ + NADPH -> 12-methyl-tetra-decanoyl-ACP + NADP+ in the cytosol. 12mtmrs2eACP[c][e]:nad[c]P+ oxidoreductase (A-specific) (EC 1.3.1.10), encoded by g.2139.peg.3760. MetaNetX MNXR27652.
- 12-methyl-tetra-decanoyl-ACP + H+ + Malonyl-[acyl-carrier protein] -> 14-methyl-3-oxo-hexa-decanoyl-ACP + acyl carrier protein + CO2 in the cytosol. 12-methyl-tetra-decanoyl-ACPmalonyl-[acyl-carrier-protein] C-acyltransferase (decarboxylating) (EC 2.3.1.41), encoded by g.2139.peg.3044 and (g.2139.peg.3327 or g.2139.peg.2251). MetaNetX MNXR47559.
- 14-methyl-3-oxo-hexa-decanoyl-ACP + H+ + NADPH <-> 14-methyl-3-hydroxy-hexa-decanoyl-ACP + NADP+ in the cytosol. 14-methyl-3-oxo-hexa-decanoyl-ACPNADP+ oxidoreductase (EC 1.1.1.100), encoded by g.2139.peg.2406 or g.2139.peg.2775 or g.2139.peg.1785 or g.2139.peg.2688 or g.2139.peg.3987 or g.2139.peg.3212 or g.2139.peg.2091. MetaNetX MNXR27654.
- 14-methyl-3-hydroxy-hexa-decanoyl-ACP -> 14-methyl-trans-hexa-dec-2-enoyl-ACP + H2O in the cytosol. 14-methyl-3-hydroxy-hexa-decanoyl-ACP hydro-lyase (EC 4.2.1.59), no gene assigned. MetaNetX MNXR27655.
- 14-methyl-trans-hexa-dec-2-enoyl-ACP + H+ + NADPH -> 14-methyl-hexa-decanoyl-ACP + NADP+ in the cytosol. 14mtpalm2eACP[c][e]:nad[c]P+ oxidoreductase (A-specific) (EC 1.3.1.10), encoded by g.2139.peg.3760. MetaNetX MNXR27656.
- 14-methyl-trans-hexa-dec-2-enoyl-ACP + H+ + NADH -> 14-methyl-hexa-decanoyl-ACP + NAD+ in the cytosol. 14-methyl-trans-hexa-dec-2-enoyl-ACPNAD+ oxidoreductase (A-specific) (EC 1.3.1.9), encoded by g.2139.peg.3465. MetaNetX MNXR27712.
- 12-methyl-trans-tetra-dec-2-enoyl-ACP + H+ + NADH -> 12-methyl-tetra-decanoyl-ACP + NAD+ in the cytosol. 12-methyl-trans-tetra-dec-2-enoyl-ACPNAD+ oxidoreductase (A-specific) (EC 1.3.1.9), encoded by g.2139.peg.3465. MetaNetX MNXR27711.
- 10-methyl-trans-dodec-2-enoyl-ACP + H+ + NADH -> 10-methyl-dodecanoyl-ACP + NAD+ in the cytosol. 10-methyl-trans-dodec-2-enoyl-ACPNAD+ oxidoreductase (A-specific) (EC 1.3.1.9), encoded by g.2139.peg.3465. MetaNetX MNXR27710.
- 8-methyl-trans-dec-2-enoyl-ACP + H+ + NADH -> 8-methyl-decanoyl-ACP + NAD+ in the cytosol. 8-methyl-trans-dec-2-enoyl-ACPNAD+ oxidoreductase (A-specific) (EC 1.3.1.9), encoded by g.2139.peg.3465. MetaNetX MNXR27709.
- 6-methyl-trans-oct-2-enoyl-ACP + H+ + NADH -> 6-methyl-octanoyl-ACP + NAD+ in the cytosol. 6-methyl-trans-oct-2-enoyl-ACPNAD+ oxidoreductase (A-specific) (EC 1.3.1.9), encoded by g.2139.peg.3465. MetaNetX MNXR27708.
- 4-methyl-trans-hex-2-enoyl-ACP + H+ + NADH -> 4-methyl-hexanoyl-ACP + NAD+ in the cytosol. 4-methyl-trans-hex-2-enoyl-ACPNAD+ oxidoreductase (A-specific) (EC 1.3.1.9), encoded by g.2139.peg.3465. MetaNetX MNXR27707.
- H+ + NADH + trans-Dec-2-enoyl-[acyl-carrier protein] -> Decanoyl-ACP (n-C10:0ACP) + NAD+ in the cytosol. enoyl-[acyl-carrier-protein] reductase (NADH) (n-C10:0) (EC 1.3.1.9), encoded by g.2139.peg.3465. MetaNetX MNXR68768.
- Decanoyl-ACP (n-C10:0ACP) + H+ + Malonyl-[acyl-carrier protein] -> 3-Oxododecanoyl-[acyl-carrier protein] + acyl carrier protein + CO2 in the cytosol. 3-oxoacyl-[acyl-carrier-protein] synthase (n-C12:0) (EC 2.3.1.41), encoded by g.2139.peg.3044 and (g.2139.peg.3327 or g.2139.peg.2251). MetaNetX MNXR81381.
- 3-Oxododecanoyl-[acyl-carrier protein] + H+ + NADPH <-> (R)-3-Hydroxydodecanoyl-[acyl-carrier protein] + NADP+ in the cytosol. 3-oxoacyl-[acyl-carrier-protein] reductase (n-C12:0) (EC 1.1.1.100), encoded by g.2139.peg.2091 or g.2139.peg.3987 or g.2139.peg.2688 or g.2139.peg.3212 or g.2139.peg.2775 or g.2139.peg.1785 or g.2139.peg.2406. MetaNetX MNXR68184.
- H+ + NADPH + trans-Dec-2-enoyl-[acyl-carrier protein] -> Decanoyl-ACP (n-C10:0ACP) + NADP+ in the cytosol. enoyl-[acyl-carrier-protein] reductase (NADPH) (n-C10:0) (EC 1.3.1.10), encoded by g.2139.peg.3760. MetaNetX MNXR68769.
- 10-methyl-trans-undec-2-enoyl-ACP + H+ + NADPH -> 10-methyl-undecanoyl-ACP + NADP+ in the cytosol. 10mtundec2eACP[c][e]:nad[c]P+ oxidoreductase (A-specific) (EC 1.3.1.10), encoded by g.2139.peg.3760. MetaNetX MNXR27698.
- 10-methyl-undecanoyl-ACP + H+ + Malonyl-[acyl-carrier protein] -> 12-methyl-3-oxo-tridecanoyl-ACP + acyl carrier protein + CO2 in the cytosol. 10-methyl-undecanoyl-ACPmalonyl-[acyl-carrier-protein] C-acyltransferase (decarboxylating) (EC 2.3.1.41), encoded by (g.2139.peg.3327 or g.2139.peg.2251) and g.2139.peg.3044. MetaNetX MNXR47572.
- 12-methyl-3-oxo-tridecanoyl-ACP + H+ + NADPH <-> 12-methyl-3-hydroxy-tridecanoyl-ACP + NADP+ in the cytosol. 12-methyl-3-oxo-tridecanoyl-ACPNADP+ oxidoreductase (EC 1.1.1.100), encoded by g.2139.peg.1785 or g.2139.peg.2775 or g.2139.peg.2406 or g.2139.peg.2091 or g.2139.peg.3212 or g.2139.peg.2688 or g.2139.peg.3987. MetaNetX MNXR27700.
- 10-methyl-trans-undec-2-enoyl-ACP + H+ + NADH -> 10-methyl-undecanoyl-ACP + NAD+ in the cytosol. 10-methyl-trans-undec-2-enoyl-ACPNAD+ oxidoreductase (A-specific) (EC 1.3.1.9), encoded by g.2139.peg.3465. MetaNetX MNXR27722.
- H+ + NADH + trans-Dodec-2-enoyl-[acyl-carrier protein] -> Dodecanoyl-ACP (n-C12:0ACP) + NAD+ in the cytosol. enoyl-[acyl-carrier-protein] reductase (NADH) (n-C12:0) (EC 1.3.1.9), encoded by g.2139.peg.3465. MetaNetX MNXR68770.
- Dodecanoyl-ACP (n-C12:0ACP) + H+ + Malonyl-[acyl-carrier protein] -> 3-Oxotetradecanoyl-[acyl-carrier protein] + acyl carrier protein + CO2 in the cytosol. 3-oxoacyl-[acyl-carrier-protein] synthase (n-C14:0) (EC 2.3.1.41), encoded by (g.2139.peg.2251 or g.2139.peg.3327) and g.2139.peg.3044. MetaNetX MNXR81382.
- 3-Oxotetradecanoyl-[acyl-carrier protein] + H+ + NADPH <-> (R)-3-Hydroxytetradecanoyl-[acyl-carrier protein] + NADP+ in the cytosol. 3-oxoacyl-[acyl-carrier-protein] reductase (n-C14:0) (EC 1.1.1.100), encoded by g.2139.peg.3212 or g.2139.peg.2688 or g.2139.peg.3987 or g.2139.peg.2091 or g.2139.peg.2406 or g.2139.peg.1785 or g.2139.peg.2775. MetaNetX MNXR68185.

Subsystem: Fatty acid synthesis